One subsystem of GFM_TBhypometabat680_SEED_model (celawson87/reverseEcology), a genome-scale metabolic model of an organism or community that the file does not name: 4 reactions and 2 genes.
The model file names no subsystems; reactions are grouped by the subsystem or pathway that their identifiers have in BiGG, VMH, KEGG or MetaCyc, so a group may be only a fragment of its pathway.

1. sn-Glycero-3-phosphoethanolamine glycerophosphohydrolase, EC 3.1.4.2
   H2O + Glycerophosphoethanolamine => Aminoethanol + Glycerol-3-phosphate  (cytosol_0)
   Genes: kb|g.234918.CDS.260

2. sn-Glycerol-3-phosphate:NADP+ 2-oxidoreductase, EC 1.1.1.261
   NADP + Glycerol-3-phosphate <=> H+ + Glycerone-phosphate + NADPH  (cytosol_0)
   Genes: kb|g.234918.CDS.269

3. sn-Glycerol-3-phosphate:NAD+ 2-oxidoreductase, EC 1.1.1.8
   Glycerol-3-phosphate + NAD <=> H+ + NADH + Glycerone-phosphate  (cytosol_0)
   Genes: kb|g.234918.CDS.269

4. sn-Glycero-3-phosphocholine glycerophosphohydrolase, EC 3.1.4.2
   Glycerophosphocholine + H2O => Glycerol-3-phosphate + Choline  (cytosol_0)
   Genes: kb|g.234918.CDS.260

Genes: kb|g.234918.CDS.260, kb|g.234918.CDS.269

Subsystem: Glycerophospholipid metabolism